AGORA2 Bifidobacterium animalis subsp lactis B420: Folate metabolism
Organism: Bifidobacterium animalis subsp lactis B420
17 reactions and 17 genes.

1. 5-Formyltetrahydrofolate:L-glutamate N-formiminotransferase
   5-formyltetrahydrofolate(2-) + L-glutamate ⇌ H+ + N-Formyl-L-glutamate + 5,6,7,8-Tetrahydrofolate  (cytosol)
   Genes: W7Y_RS03145 or WP_012619951.1

2. Dihydrofolate Reductase, EC 1.5.1.3
   7,8-Dihydrofolate + H+ + NADPH ⇌ NADP+ + 5,6,7,8-Tetrahydrofolate  (cytosol)
   Genes: 1168290.3.461_12.peg

3. TetrahydrofolateL-glutamate gamma-ligase (ADP-forming), EC 6.3.2.17
   ATP + L-glutamate + 5,6,7,8-Tetrahydrofolate → ADP + H+ + phosphate + Tetrahydrofolyl-[Glu](2)  (cytosol)
   Genes: 1168290.3.1157_11_19.peg

4. Formate-Tetrahydrofolate Ligase, EC 6.3.2.17
   ATP + Formate + 5,6,7,8-Tetrahydrofolate → 10-Formyltetrahydrofolate + ADP + phosphate  (cytosol)
   Genes: W7Y_RS01135 or WP_004219302.1

5. Folylpolyglutamate Synthetase (10Fthf), EC 6.3.2.17
   10-Formyltetrahydrofolate + ATP + 4 L-glutamate → 10-formyltetrahydrofolate-[Glu](5) + ADP + 3 H2O + H+ + phosphate  (cytosol)
   Genes: W7Y_RS05805 and (WP_004218686.1 or W7Y_RS05805)

6. Methenyltetrahydrofolate Cyclohydrolase, EC 3.5.4.9
   H2O + 5,10-Methenyltetrahydrofolate ⇌ 10-Formyltetrahydrofolate + H+  (cytosol)
   Genes: (W7Y_RS01135 or WP_004219302.1) or (W7Y_RS04900 and W7Y_RS04900)

7. Glutamate formiminotransferase (EC 2.1.2.5) @ Glutamate formyltransferase
   5-Formiminotetrahydrofolate + L-glutamate ⇌ N-Formimidoyl-L-glutamate + H+ + 5,6,7,8-Tetrahydrofolate  (cytosol)
   Genes: W7Y_RS03145 or WP_012619951.1

8. alkaline phosphatase (Dihydroneopterin), EC 3.1.3.1
   7,8-dihydroneopterin 3-triphosphate(4-) + 3 H2O → Dihydroneopterin + 2 H+ + 3 phosphate  (cytosol)

9. dihydroneopterin aldolase, EC 4.1.2.25
   Dihydroneopterin → 2-Amino-4-hydroxy-6-hydroxymethyl-7,8-dihydropteridine + glycolaldehyde  (cytosol)
   Genes: 1168290.3.499_7.peg

10. dihydropteroate synthase, EC 2.5.1.15
   2-Amino-4-hydroxy-6-hydroxymethyl-7,8-dihydropteridine + 4-Aminobenzoate → Dihydropteroate + H2O  (cytosol)
   Genes: WP_014482946.1

11. dihydrofolate synthase, EC 6.3.2.12
   ATP + Dihydropteroate + L-glutamate → ADP + 7,8-Dihydrofolate + H+ + phosphate  (cytosol)
   Genes: 1168290.3.1157_11_19.peg

12. dihydrofolate reductase, EC 1.5.1.3
   7,8-Dihydrofolate + NADP+ ⇌ Folate + NADPH  (cytosol)
   Genes: W7Y_RS02285

13. 2-amino-4-hydroxy-6-hydroxymethyldihydropteridine diphosphokinase, EC 2.7.6.3
   2-Amino-4-hydroxy-6-hydroxymethyl-7,8-dihydropteridine + ATP → 2-Amino-4-hydroxy-6-hydroxymethyl-7,8-dihydropteridine diphosphate + AMP + H+  (cytosol)
   Genes: 1168290.3.499_7.peg

14. Meso-diaminopimelate D-dehydrogenase, EC 1.4.1.16
   meso-2,6-Diaminoheptanedioate + H2O + NADP+ ⇌ H+ + L-2-Amino-6-oxopimelate + NADPH + Ammonium  (cytosol)
   Genes: 1168290.3.1400.peg

15. 5-Formethyltetrahydrofolate Cyclo-Ligase, EC 6.3.3.2
   5-formyltetrahydrofolate(2-) + ATP → ADP + 5,10-Methenyltetrahydrofolate + phosphate  (cytosol)
   Genes: (WP_004268529.1 or W7Y_RS01780) or WP_004268376.1

16. Methylenetetrahydrofolate Dehydrogenase (NADP), EC 1.5.1.5
   5,10-Methylenetetrahydrofolate + NADP+ ⇌ 5,10-Methenyltetrahydrofolate + NADPH  (cytosol)
   Genes: W7Y_RS04900 and W7Y_RS04900

17. methylenetetrahydrofolate reductase NADPH2, EC 1.5.1.20
   5-Methyltetrahydrofolate + NADP+ ⇌ 2 H+ + 5,10-Methylenetetrahydrofolate + NADPH  (cytosol)
   Genes: W7Y_RS04375

Genes: W7Y_RS03145, WP_012619951.1, 1168290.3.1400.peg, W7Y_RS02285, 1168290.3.461_12.peg, 1168290.3.1157_11_19.peg, 1168290.3.499_7.peg, WP_014482946.1, W7Y_RS05805, WP_004218686.1, WP_004268529.1, W7Y_RS01780, WP_004268376.1, W7Y_RS01135, WP_004219302.1, W7Y_RS04375, W7Y_RS04900